Path2Models BMID000000142572: Inositol phosphate metabolism
Organism: Streptococcus agalactiae SA20-06
4 reactions and 2 genes.
The model assigns no subsystems; reactions are grouped by the KEGG pathway of their KEGG reaction, so a group may be only a fragment of its pathway. Arrows are two-way because the pipeline did not curate directions.

1. D-glyceraldehyde-3-phosphate aldose-ketose-isomerase, EC 5.3.1.1
   glycerone phosphate <=> D-glyceraldehyde 3-phosphate  (intracellular)
   Genes: SaSA20_0638
   KEGG R01015

2. 1D-myo-Inositol 3-phosphate phosphohydrolase, EC 3.1.3.25
   H2O + 1D-myo-inositol 3-phosphate(2-) <=> myo-inositol + phosphate  (intracellular)
   Genes: SaSA20_0839
   KEGG R01187

3. 1D-myo-Inositol 4-phosphate phosphohydrolase, EC 3.1.3.25
   H2O + 1D-myo-inositol 4-phosphate(2-) <=> myo-inositol + phosphate  (intracellular)
   Genes: SaSA20_0839
   KEGG R01186

4. 1D-myo-Inositol 1-phosphate phosphohydrolase, EC 3.1.3.25
   H2O + 1D-myo-inositol 1-phosphate(2-) <=> myo-inositol + phosphate  (intracellular)
   Genes: SaSA20_0839
   KEGG R01185